AGORA2 Streptococcus agalactiae GB00241: Phenylalanine metabolism
Organism: Streptococcus agalactiae GB00241
12 reactions and 15 genes.

- D-Erythrose 4-phosphate + Water + Phosphoenolpyruvate -> 2-Dehydro-3-deoxy-D-arabino-heptonate 7-phosphate + hydrogenphosphate in the cytosol. 3-deoxy-D-arabino-heptulosonate 7-phosphate synthetase (EC 4.1.2.15), encoded by SAG0319_RS115715 and unknown genes. MetaNetX MNXR1486.
- 2-Dehydro-3-deoxy-D-arabino-heptonate 7-phosphate -> 3-Dehydroquinate + hydrogenphosphate in the cytosol. 3-dehydroquinate synthase (EC 4.2.3.4), encoded by WP_001195735.1 or SAG0319_RS117105. MetaNetX MNXR1594.
- 3-Dehydroquinate -> 3-Dehydroshikimate + Water in the cytosol. 3-dehydroquinate dehydratase, irreversible (EC 4.2.1.10), encoded by SAG0319_RS117100. MetaNetX MNXR55233.
- 3-Dehydroshikimate + proton + Nicotinamide adenine dinucleotide phosphate - reduced <-> Nicotinamide adenine dinucleotide phosphate + Shikimate in the cytosol. shikimate dehydrogenase (EC 1.1.1.25), encoded by SAG0319_RS115745 or WP_001086864.1. MetaNetX MNXR55917.
- ATP + Shikimate -> ADP + proton + Shikimate 5-phosphate in the cytosol. shikimate kinase (EC 2.7.1.71), encoded by 1154910.3.2053_1.peg. MetaNetX MNXR4842.
- Phosphoenolpyruvate + Shikimate 5-phosphate <-> 5-O-(1-Carboxyvinyl)-3-phosphoshikimate + hydrogenphosphate in the cytosol. 3-phosphoshikimate 1-carboxyvinyltransferase (EC 2.5.1.19), encoded by 1154910.3.2052.peg. MetaNetX MNXR4464.
- 5-O-(1-Carboxyvinyl)-3-phosphoshikimate -> chorismate + hydrogenphosphate in the cytosol. chorismate synthase (EC 4.2.3.5), encoded by 1154910.3.1028.peg. MetaNetX MNXR1160.
- chorismate -> Prephenate in the cytosol. chorismate mutase (EC 5.4.99.5), encoded by 1154910.3.709_10.peg. MetaNetX MNXR1159.
- L-Arogenate + Oxaloacetate <-> L-aspartate + Prephenate in the cytosol. L-arogenate:2-oxoglutarate aminotransferase (EC 2.6.1.57), encoded by 1154910.3.2078_18.peg or 1154910.3.723_21.peg. MetaNetX MNXR8691.
- 2 L-dopa + 2 2-Oxoglutarate <-> 2 3-(4-hydroxyphenyl)pyruvate + 2 L-glutamate + O2 in the cytosol. 3,4-Dihydroxy-L-phenylalanine:2-oxoglutarate aminotransferase, encoded by serC.
- 2-Oxoglutarate + L-phenylalanine <-> L-glutamate + keto-phenylpyruvate in the cytosol. Phenylalanine Transaminase (EC 2.6.1.1, 2.6.1.42, 2.6.1.5, 2.6.1.57, 2.6.1.58, 2.6.1.9), encoded by 1154910.3.2078_18.peg or 1154910.3.723_21.peg. Rhea 25155; KEGG R00694; MetaNetX MNXR102631.
- proton + L-phenylalanine -> Carbon dioxide + 2-phenylethanamine in the cytosol. L-Phenylalanine Carboxy-Lyase (EC 4.1.1.28, 4.1.1.53), encoded by SAG0319_RS113425 or WP_000019267.1. Rhea 19720; KEGG R00699; MetaNetX MNXR102650.